Pathway: Biosynthesis of amino acids - Brenneria nigrifluens
KEGG pathway bng01230
Organism: Brenneria nigrifluens (Prokaryotes > Bacteria > Enterobacteria > Brenneria)
Derived from the reference map by orthology, which does not show that the pathway is active here.
Class: Pathway map

Valine/isoleucine biosynthesis, pyruvate => valine / 2-oxobutanoate => isoleucine (module M00019, complete in this genome):
Step 1: Pyruvate => (S)-2-Acetolactate. (S)-2-Acetolactate + CO2 <=> 2 Pyruvate (R00226, EC 2.2.1.6). Catalysed by acetolactate synthase I/II/III large subunit: EH206_01205, EH206_02620, EH206_03395, EH206_03465, EH206_08750, EH206_11925, alsS (EH206_18560); acetolactate synthase I/III small subunit: EH206_03390, ilvN (EH206_03470); acetolactate synthase II small subunit: EH206_01210.
Step 2: (S)-2-Acetolactate <=> 3-Hydroxy-3-methyl-2-oxobutanoic acid (R05071, EC 1.1.1.86). Catalysed by ketol-acid reductoisomerase: EH206_01245.
Step 3: 3-Hydroxy-3-methyl-2-oxobutanoic acid => (R)-2,3-Dihydroxy-3-methylbutanoate. (R)-2,3-Dihydroxy-3-methylbutanoate + NADP+ <=> 3-Hydroxy-3-methyl-2-oxobutanoic acid + NADPH + H+ (R04440, EC 1.1.1.86). Catalysed by ketol-acid reductoisomerase: EH206_01245.
  Alternative to steps 2-3: (S)-2-Acetolactate => (R)-2,3-Dihydroxy-3-methylbutanoate. (R)-2,3-Dihydroxy-3-methylbutanoate + NADP+ <=> (S)-2-Acetolactate + NADPH + H+ (R04439, EC 1.1.1.86). Catalysed by ketol-acid reductoisomerase: EH206_01245.
Step 4: (R)-2,3-Dihydroxy-3-methylbutanoate => 3-Methyl-2-oxobutanoic acid. (R)-2,3-Dihydroxy-3-methylbutanoate <=> 3-Methyl-2-oxobutanoic acid + H2O (R04441, EC 4.2.1.9). Catalysed by dihydroxy-acid dehydratase: EH206_01220.
Step 5: 3-Methyl-2-oxobutanoic acid <=> L-Valine. L-Valine + 2-Oxoglutarate <=> 3-Methyl-2-oxobutanoic acid + L-Glutamate (R01214, EC 2.6.1.42). Catalysed by branched-chain amino acid aminotransferase: EH206_01215, EH206_07280.
Step 6: New starting compound: 2-Oxobutanoate => (S)-2-Aceto-2-hydroxybutanoate. Pyruvate + 2-Oxobutanoate <=> (S)-2-Aceto-2-hydroxybutanoate + CO2 (R08648, EC 2.2.1.6). Catalysed by acetolactate synthase I/II/III large subunit: EH206_01205, EH206_02620, EH206_03395, EH206_03465, EH206_08750, EH206_11925, alsS; acetolactate synthase I/III small subunit: EH206_03390, ilvN; acetolactate synthase II small subunit: EH206_01210.
Step 7: (S)-2-Aceto-2-hydroxybutanoate <=> (R)-3-Hydroxy-3-methyl-2-oxopentanoate (R05069, EC 1.1.1.86). Catalysed by ketol-acid reductoisomerase: EH206_01245.
Step 8: (R)-3-Hydroxy-3-methyl-2-oxopentanoate => (R)-2,3-Dihydroxy-3-methylpentanoate. (R)-2,3-Dihydroxy-3-methylpentanoate + NADP+ <=> (R)-3-Hydroxy-3-methyl-2-oxopentanoate + NADPH + H+ (R05068, EC 1.1.1.86). Catalysed by ketol-acid reductoisomerase: EH206_01245.
Step 9: (R)-2,3-Dihydroxy-3-methylpentanoate => (S)-3-Methyl-2-oxopentanoic acid. (R)-2,3-Dihydroxy-3-methylpentanoate <=> (S)-3-Methyl-2-oxopentanoic acid + H2O (R05070, EC 4.2.1.9). Catalysed by dihydroxy-acid dehydratase: EH206_01220.
Step 10: (S)-3-Methyl-2-oxopentanoic acid <=> L-Isoleucine. L-Isoleucine + 2-Oxoglutarate <=> (S)-3-Methyl-2-oxopentanoic acid + L-Glutamate (R02199, EC 2.6.1.42). Catalysed by branched-chain amino acid aminotransferase: EH206_01215, EH206_07280.

Lysine biosynthesis, succinyl-DAP pathway, aspartate => lysine (module M00016, complete in this genome):
Step 1: L-Aspartate => 4-Phospho-L-aspartate. ATP + L-Aspartate <=> ADP + 4-Phospho-L-aspartate (R00480, EC 2.7.2.4). Catalysed by aspartate kinase: lysC (EH206_02500); bifunctional aspartokinase / homoserine dehydrogenase 1: EH206_03150; bifunctional aspartokinase / homoserine dehydrogenase 2: EH206_21350.
Step 2: 4-Phospho-L-aspartate => L-Aspartate 4-semialdehyde. L-Aspartate 4-semialdehyde + Orthophosphate + NADP+ <=> 4-Phospho-L-aspartate + NADPH + H+ (R02291, EC 1.2.1.11). Catalysed by aspartate-semialdehyde dehydrogenase: asd (EH206_01585).
Step 3: L-Aspartate 4-semialdehyde => (2S,4S)-4-Hydroxy-2,3,4,5-tetrahydrodipicolinate. L-Aspartate 4-semialdehyde + Pyruvate <=> (2S,4S)-4-Hydroxy-2,3,4,5-tetrahydrodipicolinate + H2O (R10147, EC 4.3.3.7). Catalysed by 4-hydroxy-tetrahydrodipicolinate synthase: EH206_00070, EH206_01820, EH206_15975, EH206_17650.
Step 4: (2S,4S)-4-Hydroxy-2,3,4,5-tetrahydrodipicolinate => 2,3,4,5-Tetrahydrodipicolinate. 2,3,4,5-Tetrahydrodipicolinate + NAD+ + H2O <=> (2S,4S)-4-Hydroxy-2,3,4,5-tetrahydrodipicolinate + NADH + H+ (R04198, EC 1.17.1.8). Catalysed by 4-hydroxy-tetrahydrodipicolinate reductase: EH206_03265. Alternatively: 2,3,4,5-Tetrahydrodipicolinate + NADP+ + H2O <=> (2S,4S)-4-Hydroxy-2,3,4,5-tetrahydrodipicolinate + NADPH + H+ (R04199, EC 1.17.1.8). Catalysed by 4-hydroxy-tetrahydrodipicolinate reductase: EH206_03265.
Step 5: 2,3,4,5-Tetrahydrodipicolinate => N-Succinyl-2-L-amino-6-oxoheptanedioate. Succinyl-CoA + 2,3,4,5-Tetrahydrodipicolinate + H2O <=> CoA + N-Succinyl-2-L-amino-6-oxoheptanedioate (R04365, EC 2.3.1.117). Catalysed by 2,3,4,5-tetrahydropyridine-2,6-dicarboxylate N-succinyltransferase: dapD (EH206_17525).
Step 6: N-Succinyl-2-L-amino-6-oxoheptanedioate => N-Succinyl-LL-2,6-diaminoheptanedioate. N-Succinyl-LL-2,6-diaminoheptanedioate + 2-Oxoglutarate <=> N-Succinyl-2-L-amino-6-oxoheptanedioate + L-Glutamate (R04475, EC 2.6.1.17). Catalysed by acetylornithine/N-succinyldiaminopimelate aminotransferase: EH206_21080.
Step 7: N-Succinyl-LL-2,6-diaminoheptanedioate => LL-2,6-Diaminoheptanedioate. N-Succinyl-LL-2,6-diaminoheptanedioate + H2O <=> Succinate + LL-2,6-Diaminoheptanedioate (R02734, EC 3.5.1.18). Catalysed by succinyl-diaminopimelate desuccinylase: EH206_03120, EH206_15845.
Step 8: LL-2,6-Diaminoheptanedioate <=> meso-2,6-Diaminoheptanedioate (R02735, EC 5.1.1.7). Catalysed by diaminopimelate epimerase: EH206_01470.
Step 9: meso-2,6-Diaminoheptanedioate => L-Lysine. meso-2,6-Diaminoheptanedioate <=> L-Lysine + CO2 (R00451, EC 4.1.1.20). Catalysed by diaminopimelate decarboxylase: EH206_03915.

Methionine biosynthesis, aspartate => homoserine => methionine (module M00017, complete in this genome):
Step 1: L-Aspartate => 4-Phospho-L-aspartate. Reaction R00480 (lysC, EH206_03150, EH206_21350), as in step 1 of module M00016.
Step 2: 4-Phospho-L-aspartate => L-Aspartate 4-semialdehyde. Reaction R02291 (asd), as in step 2 of module M00016.
Step 3: L-Aspartate 4-semialdehyde => L-Homoserine. L-Homoserine + NAD+ <=> L-Aspartate 4-semialdehyde + NADH + H+ (R01773, EC 1.1.1.3). Catalysed by bifunctional aspartokinase / homoserine dehydrogenase 1: EH206_03150; bifunctional aspartokinase / homoserine dehydrogenase 2: EH206_21350. Alternatively: L-Homoserine + NADP+ <=> L-Aspartate 4-semialdehyde + NADPH + H+ (R01775, EC 1.1.1.3). Catalysed by bifunctional aspartokinase / homoserine dehydrogenase 1: EH206_03150; bifunctional aspartokinase / homoserine dehydrogenase 2: EH206_21350.
Step 4: L-Homoserine => O-Succinyl-L-homoserine. Succinyl-CoA + L-Homoserine <=> CoA + O-Succinyl-L-homoserine (R01777, EC 2.3.1.46). Catalysed by homoserine O-acetyltransferase/O-succinyltransferase: metX (EH206_07275); homoserine O-succinyltransferase/O-acetyltransferase: EH206_02450.
Step 5: O-Succinyl-L-homoserine => L-Cystathionine. O-Succinyl-L-homoserine + L-Cysteine <=> L-Cystathionine + Succinate (R03260, EC 2.5.1.48). Catalysed by cystathionine gamma-synthase: EH206_21355.
Step 6: From the product of step 3: L-Homoserine => O-Phospho-L-homoserine. ATP + L-Homoserine <=> ADP + O-Phospho-L-homoserine (R01771, EC 2.7.1.39). Catalysed by homoserine kinase: EH206_03155.
Step 7: O-Phospho-L-homoserine => L-Cystathionine. Reaction R13363. No gene is listed for this step.
Step 8: L-Cystathionine => L-Homocysteine. L-Cystathionine + H2O <=> L-Homocysteine + Ammonia + Pyruvate (R01286, EC 4.4.1.13). Catalysed by cysteine-S-conjugate beta-lyase: EH206_20545; cysteine-S-conjugate beta-lyase: EH206_00200, EH206_14890.
Step 9: L-Homocysteine => L-Methionine. 5-Methyltetrahydrofolate + L-Homocysteine <=> Tetrahydrofolate + L-Methionine (R00946, EC 2.1.1.13). Catalysed by 5-methyltetrahydrofolate--homocysteine methyltransferase: EH206_02475. Alternatively: 5-Methyltetrahydropteroyltri-L-glutamate + L-Homocysteine <=> Tetrahydropteroyltri-L-glutamate + L-Methionine (R04405, EC 2.1.1.14). Catalysed by 5-methyltetrahydropteroyltriglutamate--homocysteine methyltransferase: EH206_01015.

Histidine biosynthesis, PRPP => histidine (module M00026, complete in this genome):
Step 1: 5-Phospho-alpha-D-ribose 1-diphosphate => 1-(5-Phospho-D-ribosyl)-ATP. 1-(5-Phospho-D-ribosyl)-ATP + Diphosphate <=> ATP + 5-Phospho-alpha-D-ribose 1-diphosphate (R01071, EC 2.4.2.17). Catalysed by ATP phosphoribosyltransferase: EH206_12910.
Step 2: 1-(5-Phospho-D-ribosyl)-ATP => Phosphoribosyl-AMP. 1-(5-Phospho-D-ribosyl)-ATP + H2O <=> Phosphoribosyl-AMP + Diphosphate (R04035, EC 3.6.1.31). Catalysed by phosphoribosyl-AMP cyclohydrolase / phosphoribosyl-ATP pyrophosphohydrolase: EH206_12945.
Step 3: Phosphoribosyl-AMP => 5-(5-Phospho-D-ribosylaminoformimino)-1-(5-phosphoribosyl)-imidazole-4-carboxamide. Phosphoribosyl-AMP + H2O <=> 5-(5-Phospho-D-ribosylaminoformimino)-1-(5-phosphoribosyl)-imidazole-4-carboxamide (R04037, EC 3.5.4.19). Catalysed by phosphoribosyl-AMP cyclohydrolase / phosphoribosyl-ATP pyrophosphohydrolase: EH206_12945.
Step 4: 5-(5-Phospho-D-ribosylaminoformimino)-1-(5-phosphoribosyl)-imidazole-4-carboxamide <=> N-(5'-Phospho-D-1'-ribulosylformimino)-5-amino-1-(5''-phospho-D-ribosyl)-4-imidazolecarboxamide (R04640, EC 5.3.1.16). Catalysed by phosphoribosylformimino-5-aminoimidazole carboxamide ribotide isomerase: hisA (EH206_12935).
Step 5: N-(5'-Phospho-D-1'-ribulosylformimino)-5-amino-1-(5''-phospho-D-ribosyl)-4-imidazolecarboxamide => D-erythro-1-(Imidazol-4-yl)glycerol 3-phosphate. N-(5'-Phospho-D-1'-ribulosylformimino)-5-amino-1-(5''-phospho-D-ribosyl)-4-imidazolecarboxamide + L-Glutamine <=> D-erythro-1-(Imidazol-4-yl)glycerol 3-phosphate + 1-(5'-Phosphoribosyl)-5-amino-4-imidazolecarboxamide + L-Glutamate (R04558, EC 4.3.2.10). Catalysed by imidazole glycerol-phosphate synthase subunit HisF: hisF (EH206_12940); imidazole glycerol-phosphate synthase subunit HisH: hisH (EH206_12930).
Step 6: D-erythro-1-(Imidazol-4-yl)glycerol 3-phosphate => 3-(Imidazol-4-yl)-2-oxopropyl phosphate. D-erythro-1-(Imidazol-4-yl)glycerol 3-phosphate <=> 3-(Imidazol-4-yl)-2-oxopropyl phosphate + H2O (R03457, EC 4.2.1.19). Catalysed by imidazoleglycerol-phosphate dehydratase / histidinol-phosphatase: hisB (EH206_12925).
Step 7: 3-(Imidazol-4-yl)-2-oxopropyl phosphate => L-Histidinol phosphate. L-Histidinol phosphate + 2-Oxoglutarate <=> 3-(Imidazol-4-yl)-2-oxopropyl phosphate + L-Glutamate (R03243, EC 2.6.1.9). Catalysed by histidinol-phosphate aminotransferase: EH206_12920, hisC (EH206_18785).
Step 8: L-Histidinol phosphate => L-Histidinol. L-Histidinol phosphate + H2O <=> L-Histidinol + Orthophosphate (R03013, EC 3.1.3.15). Catalysed by imidazoleglycerol-phosphate dehydratase / histidinol-phosphatase: hisB.
Step 9: L-Histidinol => L-Histidinal. L-Histidinol + NAD+ <=> L-Histidinal + NADH + H+ (R03012, EC 1.1.1.23). Catalysed by histidinol dehydrogenase: hisD (EH206_12915).
Step 10: L-Histidinal => L-Histidine. L-Histidinal + H2O + NAD+ <=> L-Histidine + NADH + H+ (R01163, EC 1.1.1.23). Catalysed by histidinol dehydrogenase: hisD.

Shikimate pathway, phosphoenolpyruvate + erythrose-4P => chorismate (module M00022, complete in this genome):
Step 1: Phosphoenolpyruvate + D-Erythrose 4-phosphate => 2-Dehydro-3-deoxy-D-arabino-heptonate 7-phosphate. Phosphoenolpyruvate + D-Erythrose 4-phosphate + H2O <=> 2-Dehydro-3-deoxy-D-arabino-heptonate 7-phosphate + Orthophosphate (R01826, EC 2.5.1.54). Catalysed by 3-deoxy-7-phosphoheptulonate synthase: EH206_05260, EH206_15425.
Step 2: 2-Dehydro-3-deoxy-D-arabino-heptonate 7-phosphate => 3-Dehydroquinate. 2-Dehydro-3-deoxy-D-arabino-heptonate 7-phosphate <=> 3-Dehydroquinate + Orthophosphate (R03083, EC 4.2.3.4). Catalysed by 3-dehydroquinate synthase: EH206_02010.
Step 3: 3-Dehydroquinate => 3-Dehydroshikimate. 3-Dehydroquinate <=> 3-Dehydroshikimate + H2O (R03084, EC 4.2.1.10). Catalysed by 3-dehydroquinate dehydratase II: aroQ (EH206_20975).
Step 4: 3-Dehydroshikimate => Shikimate. Shikimate + NADP+ <=> 3-Dehydroshikimate + NADPH + H+ (R02413, EC 1.1.1.25). Catalysed by shikimate dehydrogenase: EH206_02415.
Step 5: Shikimate => Shikimate 3-phosphate. ATP + Shikimate <=> ADP + Shikimate 3-phosphate (R02412, EC 2.7.1.71). Catalysed by shikimate kinase: aroK (EH206_02005), aroL (EH206_17100).
Step 6: Shikimate 3-phosphate => 5-O-(1-Carboxyvinyl)-3-phosphoshikimate. Phosphoenolpyruvate + Shikimate 3-phosphate <=> Orthophosphate + 5-O-(1-Carboxyvinyl)-3-phosphoshikimate (R03460, EC 2.5.1.19). Catalysed by 3-phosphoshikimate 1-carboxyvinyltransferase: aroA (EH206_12965), EH206_14010.
Step 7: 5-O-(1-Carboxyvinyl)-3-phosphoshikimate => Chorismate. 5-O-(1-Carboxyvinyl)-3-phosphoshikimate <=> Chorismate + Orthophosphate (R01714, EC 4.2.3.5). Catalysed by chorismate synthase: EH206_06765.

Tryptophan biosynthesis, chorismate => tryptophan (module M00023, complete in this genome):
Step 1: Chorismate => Anthranilate. Chorismate + Ammonia <=> Anthranilate + Pyruvate + H2O (R00985, EC 4.1.3.27). Catalysed by anthranilate synthase component I: EH206_10895; anthranilate synthase component II: EH206_10900. Alternatively: Chorismate + L-Glutamine <=> Anthranilate + Pyruvate + L-Glutamate (R00986, EC 4.1.3.27). Catalysed by anthranilate synthase component I: EH206_10895; anthranilate synthase component II: EH206_10900.
Step 2: Anthranilate => N-(5-Phospho-D-ribosyl)anthranilate. N-(5-Phospho-D-ribosyl)anthranilate + Diphosphate <=> Anthranilate + 5-Phospho-alpha-D-ribose 1-diphosphate (R01073, EC 2.4.2.18). Catalysed by anthranilate phosphoribosyltransferase: trpD (EH206_10905).
Step 3: N-(5-Phospho-D-ribosyl)anthranilate <=> 1-(2-Carboxyphenylamino)-1-deoxy-D-ribulose 5-phosphate (R03509, EC 5.3.1.24). Catalysed by indole-3-glycerol phosphate synthase / phosphoribosylanthranilate isomerase: trpF (EH206_10910).
Step 4: 1-(2-Carboxyphenylamino)-1-deoxy-D-ribulose 5-phosphate => Indoleglycerol phosphate. 1-(2-Carboxyphenylamino)-1-deoxy-D-ribulose 5-phosphate <=> Indoleglycerol phosphate + CO2 + H2O (R03508, EC 4.1.1.48). Catalysed by indole-3-glycerol phosphate synthase / phosphoribosylanthranilate isomerase: trpF.
Step 5: Indoleglycerol phosphate => L-Tryptophan. L-Serine + Indoleglycerol phosphate <=> L-Tryptophan + D-Glyceraldehyde 3-phosphate + H2O (R02722, EC 4.2.1.20). Catalysed by tryptophan synthase alpha chain: EH206_10920; tryptophan synthase beta chain: trpB (EH206_10915).

Glycolysis, core module involving three-carbon compounds (module M00002, complete in this genome):
Step 1: Glycerone phosphate <=> D-Glyceraldehyde 3-phosphate. D-Glyceraldehyde 3-phosphate <=> Glycerone phosphate (R01015, EC 5.3.1.1). Catalysed by triosephosphate isomerase (TIM): EH206_21450.
Step 2: D-Glyceraldehyde 3-phosphate <=> 3-Phospho-D-glyceroyl phosphate. D-Glyceraldehyde 3-phosphate + Orthophosphate + NAD+ <=> 3-Phospho-D-glyceroyl phosphate + NADH + H+ (R01061, EC 1.2.1.12). Catalysed by glyceraldehyde 3-phosphate dehydrogenase (phosphorylating): EH206_11345.
Step 3: 3-Phospho-D-glyceroyl phosphate <=> 3-Phospho-D-glycerate. ATP + 3-Phospho-D-glycerate <=> ADP + 3-Phospho-D-glyceroyl phosphate (R01512, EC 2.7.2.3). Catalysed by phosphoglycerate kinase: EH206_03015.
Step 4: 3-Phospho-D-glycerate <=> 2-Phospho-D-glycerate. 2-Phospho-D-glycerate <=> 3-Phospho-D-glycerate (R01518, EC 5.4.2.11). Catalysed by 2,3-bisphosphoglycerate-dependent phosphoglycerate mutase: EH206_15420; 2,3-bisphosphoglycerate-dependent phosphoglycerate mutase: gpmB (EH206_03090).
Step 5: 2-Phospho-D-glycerate <=> Phosphoenolpyruvate. 2-Phospho-D-glycerate <=> Phosphoenolpyruvate + H2O (R00658, EC 4.2.1.11). Catalysed by enolase 1/2/3: EH206_04365.
Step 6: Phosphoenolpyruvate => Pyruvate. ATP + Pyruvate <=> ADP + Phosphoenolpyruvate (R00200, EC 2.7.1.40). Catalysed by pyruvate kinase: pykF (EH206_08680), pyk (EH206_12540).

Ornithine biosynthesis, glutamate => ornithine (module M00028, complete in this genome):
Step 1: L-Glutamate => N-Acetyl-L-glutamate. Acetyl-CoA + L-Glutamate <=> CoA + N-Acetyl-L-glutamate (R00259, EC 2.3.1.1). Catalysed by amino-acid N-acetyltransferase: EH206_17675.
Step 2: N-Acetyl-L-glutamate => N-Acetyl-L-glutamate 5-phosphate. ATP + N-Acetyl-L-glutamate <=> ADP + N-Acetyl-L-glutamate 5-phosphate (R02649, EC 2.7.2.8). Catalysed by acetylglutamate kinase: argB (EH206_01050).
Step 3: N-Acetyl-L-glutamate 5-phosphate => N-Acetyl-L-glutamate 5-semialdehyde. N-Acetyl-L-glutamate 5-semialdehyde + Orthophosphate + NADP+ <=> N-Acetyl-L-glutamate 5-phosphate + NADPH + H+ (R03443, EC 1.2.1.38). Catalysed by N-acetyl-gamma-glutamyl-phosphate reductase: EH206_01045.
Step 4: N-Acetyl-L-glutamate 5-semialdehyde => N-Acetylornithine. N-Acetylornithine + 2-Oxoglutarate <=> N-Acetyl-L-glutamate 5-semialdehyde + L-Glutamate (R02283, EC 2.6.1.11). Catalysed by acetylornithine/N-succinyldiaminopimelate aminotransferase: EH206_21080.
Step 5: N-Acetylornithine => L-Ornithine. N-Acetylornithine + H2O <=> Acetate + L-Ornithine (R00669, EC 3.5.1.16). Catalysed by acetylornithine deacetylase: EH206_01040, argE (EH206_03755).

Pentose phosphate pathway, non-oxidative phase, fructose-6P => ribose-5P (module M00007, complete in this genome):
Step 1: D-Fructose 6-phosphate + D-Glyceraldehyde 3-phosphate <=> D-Erythrose 4-phosphate + D-Xylulose 5-phosphate (R01067, EC 2.2.1.1). Catalysed by transketolase: tkt (EH206_03005), EH206_08955, EH206_08960.
Step 2: D-Erythrose 4-phosphate + D-Fructose 6-phosphate <=> Sedoheptulose 7-phosphate + D-Glyceraldehyde 3-phosphate. Sedoheptulose 7-phosphate + D-Glyceraldehyde 3-phosphate <=> D-Erythrose 4-phosphate + D-Fructose 6-phosphate (R08575, EC 2.2.1.2). Catalysed by transaldolase: tal (EH206_03200).
Step 3: Sedoheptulose 7-phosphate + D-Glyceraldehyde 3-phosphate <=> D-Ribose 5-phosphate + D-Xylulose 5-phosphate (R01641, EC 2.2.1.1). Catalysed by transketolase: tkt, EH206_08955, EH206_08960.
Step 4: D-Xylulose 5-phosphate <=> D-Ribulose 5-phosphate. D-Ribulose 5-phosphate <=> D-Xylulose 5-phosphate (R01529, EC 5.1.3.1). Catalysed by ribulose-phosphate 3-epimerase: EH206_02025.
Step 5: D-Ribulose 5-phosphate <=> D-Ribose 5-phosphate. D-Ribose 5-phosphate <=> D-Ribulose 5-phosphate (R01056, EC 5.3.1.6). Catalysed by ribose 5-phosphate isomerase A: rpiA (EH206_03050); ribose 5-phosphate isomerase B: rpiB (EH206_06120).

Serine biosynthesis, glycerate-3P => serine (module M00020, complete in this genome):
Step 1: 3-Phospho-D-glycerate <=> 3-Phosphonooxypyruvate. 3-Phospho-D-glycerate + NAD+ <=> 3-Phosphonooxypyruvate + NADH + H+ (R01513, EC 1.1.1.95). Catalysed by D-3-phosphoglycerate dehydrogenase / 2-oxoglutarate reductase: EH206_03055, EH206_07245, EH206_20495.
Step 2: 3-Phosphonooxypyruvate <=> O-Phospho-L-serine. O-Phospho-L-serine + 2-Oxoglutarate <=> 3-Phosphonooxypyruvate + L-Glutamate (R04173, EC 2.6.1.52). Catalysed by phosphoserine aminotransferase: serC (EH206_12970).
Step 3: O-Phospho-L-serine => L-Serine. O-Phospho-L-serine + H2O <=> L-Serine + Orthophosphate (R00582, EC 3.1.3.3). Catalysed by phosphoserine phosphatase: EH206_19975.

Phenylalanine biosynthesis, chorismate => phenylpyruvate => phenylalanine (module M00024, complete in this genome):
Step 1: Chorismate <=> Prephenate (R01715, EC 5.4.99.5). Catalysed by chorismate mutase / prephenate dehydratase: EH206_05270; chorismate mutase / prephenate dehydrogenase: EH206_05265.
Step 2: Prephenate => Phenylpyruvate. Prephenate <=> Phenylpyruvate + H2O + CO2 (R01373, EC 4.2.1.51, 4.2.1.91). Catalysed by cyclohexadienyl dehydratase: EH206_03865; chorismate mutase / prephenate dehydratase: EH206_05270.
Step 3: Phenylpyruvate => L-Phenylalanine. L-Phenylalanine + 2-Oxoglutarate <=> Phenylpyruvate + L-Glutamate (R00694, EC 2.6.1.1, 2.6.1.57, 2.6.1.9). Catalysed by aspartate aminotransferase: EH206_14745; aspartate aminotransferase: EH206_12775; histidinol-phosphate aminotransferase: EH206_12920, hisC; aromatic-amino-acid transaminase: EH206_03850.

Tyrosine biosynthesis, chorismate => HPP => tyrosine (module M00025, complete in this genome):
Step 1: Chorismate => Prephenate. Reaction R01715 (EH206_05270, EH206_05265), as in step 1 of module M00024.
Step 2: Prephenate => 3-(4-Hydroxyphenyl)pyruvate. Prephenate + NAD+ <=> 3-(4-Hydroxyphenyl)pyruvate + CO2 + NADH + H+ (R01728, EC 1.3.1.12). Catalysed by chorismate mutase / prephenate dehydrogenase: EH206_05265.
Step 3: 3-(4-Hydroxyphenyl)pyruvate => L-Tyrosine. L-Tyrosine + 2-Oxoglutarate <=> 3-(4-Hydroxyphenyl)pyruvate + L-Glutamate (R00734, EC 2.6.1.1, 2.6.1.57, 2.6.1.9). Catalysed by aspartate aminotransferase: EH206_14745; aspartate aminotransferase: EH206_12775; histidinol-phosphate aminotransferase: EH206_12920, hisC; aromatic-amino-acid transaminase: EH206_03850.

Citrate cycle, first carbon oxidation, oxaloacetate => 2-oxoglutarate (module M00010, complete in this genome):
Step 1: Oxaloacetate + Acetyl-CoA => Citrate. Citrate + CoA <=> Acetyl-CoA + H2O + Oxaloacetate (R00351, EC 2.3.3.1). Catalysed by citrate synthase: EH206_01895, EH206_15560.
Step 2: Citrate => Isocitrate. Citrate <=> cis-Aconitate + H2O (R01325, EC 4.2.1.3). Catalysed by aconitate hydratase: acnA (EH206_11480); aconitate hydratase 2 / 2-methylisocitrate dehydratase: acnB (EH206_03760). Then: Isocitrate <=> cis-Aconitate + H2O (R01900, EC 4.2.1.3). Catalysed by aconitate hydratase: acnA; aconitate hydratase 2 / 2-methylisocitrate dehydratase: acnB. Alternatively: Citrate <=> Isocitrate (R01324, EC 4.2.1.3). Catalysed by aconitate hydratase: acnA; aconitate hydratase 2 / 2-methylisocitrate dehydratase: acnB.
Step 3: Isocitrate => 2-Oxoglutarate. Isocitrate + NADP+ <=> Oxalosuccinate + NADPH + H+ (R01899, EC 1.1.1.42). Catalysed by isocitrate dehydrogenase: EH206_12020. Then: Oxalosuccinate <=> 2-Oxoglutarate + CO2 (R00268, EC 1.1.1.42). Catalysed by isocitrate dehydrogenase: EH206_12020. Alternatively: Isocitrate + NADP+ <=> 2-Oxoglutarate + CO2 + NADPH + H+ (R00267, EC 1.1.1.42). Catalysed by isocitrate dehydrogenase: EH206_12020.

Proline biosynthesis, glutamate => proline (module M00015, complete in this genome):
Step 1: L-Glutamate => L-Glutamyl 5-phosphate. ATP + L-Glutamate <=> ADP + L-Glutamyl 5-phosphate (R00239, EC 2.7.2.11). Catalysed by glutamate 5-kinase: EH206_04805.
Step 2: L-Glutamyl 5-phosphate => L-Glutamate 5-semialdehyde. L-Glutamate 5-semialdehyde + Orthophosphate + NADP+ <=> L-Glutamyl 5-phosphate + NADPH + H+ (R03313, EC 1.2.1.41). Catalysed by glutamate-5-semialdehyde dehydrogenase: proA (EH206_04810).
Step 3: L-Glutamate 5-semialdehyde => (S)-1-Pyrroline-5-carboxylate. L-Glutamate 5-semialdehyde <=> (S)-1-Pyrroline-5-carboxylate + H2O (R03314). Non-enzymatic.
Step 4: (S)-1-Pyrroline-5-carboxylate => L-Proline. L-Proline + NADP+ <=> (S)-1-Pyrroline-5-carboxylate + NADPH + H+ (R01251, EC 1.5.1.2). Catalysed by pyrroline-5-carboxylate reductase: EH206_03990, EH206_04780.

Arginine biosynthesis, ornithine => arginine (module M00844, complete in this genome):
Step 1: Carbamoyl phosphate + L-Ornithine => L-Citrulline. Carbamoyl phosphate + L-Ornithine <=> Orthophosphate + L-Citrulline (R01398, EC 2.1.3.3). Catalysed by ornithine carbamoyltransferase: argF (EH206_20120).
Step 2: L-Citrulline + L-Aspartate => N-(L-Arginino)succinate. ATP + L-Citrulline + L-Aspartate <=> AMP + Diphosphate + N-(L-Arginino)succinate (R01954, EC 6.3.4.5). Catalysed by argininosuccinate synthase: EH206_00595.
Step 3: N-(L-Arginino)succinate => L-Arginine + Fumarate. N-(L-Arginino)succinate <=> Fumarate + L-Arginine (R01086, EC 4.3.2.1). Catalysed by argininosuccinate lyase: EH206_01055.

Cysteine biosynthesis, serine => cysteine (module M00021, complete in this genome):
Step 1: L-Serine => O-Acetyl-L-serine. L-Serine + Acetyl-CoA <=> O-Acetyl-L-serine + CoA (R00586, EC 2.3.1.30). Catalysed by serine O-acetyltransferase: EH206_00995, EH206_14250.
Step 2: O-Acetyl-L-serine + Hydrogen sulfide => L-Cysteine. O-Acetyl-L-serine + Hydrogen sulfide <=> L-Cysteine + Acetate (R00897, EC 2.5.1.47). Catalysed by cysteine synthase: EH206_16770, cysK (EH206_18035).

Cysteine biosynthesis, homocysteine + serine => cysteine (module M00338, complete in this genome):
Step 1: L-Serine + L-Homocysteine => L-Cystathionine. L-Serine + L-Homocysteine <=> L-Cystathionine + H2O (R01290, EC 4.2.1.22). Catalysed by cystathionine beta-synthase: EH206_07270.
Step 2: L-Cystathionine => L-Cysteine. L-Cystathionine + H2O <=> L-Cysteine + Ammonia + 2-Oxobutanoate (R01001, EC 4.4.1.1). Catalysed by cystathionine gamma-lyase: EH206_07265.

Cysteine biosynthesis, methionine => cysteine (module M00609, partly present):
Step 1: L-Methionine => S-Adenosyl-L-methionine. Orthophosphate + Diphosphate + S-Adenosyl-L-methionine <=> ATP + L-Methionine + H2O (R00177, EC 2.5.1.6). Catalysed by S-adenosylmethionine synthetase: metK (EH206_02980).
Step 2: S-Adenosyl-L-methionine => S-Adenosyl-L-homocysteine. Reaction R10404. No gene is listed for this step.
Step 3: S-Adenosyl-L-homocysteine => S-Ribosyl-L-homocysteine. S-Adenosyl-L-homocysteine + H2O <=> S-Ribosyl-L-homocysteine + Adenine (R00194, EC 3.2.2.9). Catalysed by adenosylhomocysteine nucleosidase: mtnN (EH206_05565).
Step 4: S-Ribosyl-L-homocysteine => L-Homocysteine. S-Ribosyl-L-homocysteine <=> (S)-4,5-Dihydroxypentane-2,3-dione + L-Homocysteine (R01291, EC 4.4.1.21). Catalysed by S-ribosylhomocysteine lyase: EH206_05215.
Step 5: L-Homocysteine => L-Cystathionine. Reaction R10305. No gene is listed for this step.
Step 6: L-Cystathionine => L-Cysteine. Reaction R01001 (EH206_07265), as in step 2 of module M00338.

Isoleucine biosynthesis, pyruvate => 2-oxobutanoate (module M00535, partly present):
Step 1: Pyruvate => (R)-2-Methylmalate. Reaction R07399. No gene is listed for this step.
Step 2: (R)-2-Methylmalate => 2-Methylmaleate. (R)-2-Methylmalate <=> 2-Methylmaleate + H2O (R03896, EC 4.2.1.35). Catalysed by 3-isopropylmalate/(R)-2-methylmalate dehydratase large subunit: leuC (EH206_03440); 3-isopropylmalate/(R)-2-methylmalate dehydratase small subunit: leuD (EH206_03435).
Step 3: 2-Methylmaleate => D-erythro-3-Methylmalate. 2-Methylmaleate + H2O <=> D-erythro-3-Methylmalate (R03898, EC 4.2.1.35). Catalysed by 3-isopropylmalate/(R)-2-methylmalate dehydratase large subunit: leuC; 3-isopropylmalate/(R)-2-methylmalate dehydratase small subunit: leuD.
Step 4: D-erythro-3-Methylmalate => 2-Oxobutanoate. 2-Oxobutanoate + CO2 + NADH + H+ <=> D-erythro-3-Methylmalate + NAD+ (R00994, EC 1.1.1.85). Catalysed by 3-isopropylmalate dehydrogenase: leuB (EH206_03445).

Formaldehyde assimilation, ribulose monophosphate pathway (module M00345, partly present):
Step 1: D-Ribulose 5-phosphate + Formaldehyde <=> D-arabino-Hex-3-ulose 6-phosphate. Reaction R05338. No gene is listed for this step.
Step 2: D-arabino-Hex-3-ulose 6-phosphate <=> D-Fructose 6-phosphate. Reaction R05339. No gene is listed for this step.
Step 3: D-Fructose 6-phosphate <=> D-Fructose 1,6-bisphosphate. ATP + D-Fructose 6-phosphate <=> ADP + D-Fructose 1,6-bisphosphate (R00756, EC 2.7.1.11). Catalysed by 6-phosphofructokinase 1: pfkA (EH206_21520); 6-phosphofructokinase 2: EH206_18405.
Step 4: D-Fructose 1,6-bisphosphate <=> D-Glyceraldehyde 3-phosphate. D-Fructose 1,6-bisphosphate <=> Glycerone phosphate + D-Glyceraldehyde 3-phosphate (R01068, EC 4.1.2.13). Catalysed by fructose-bisphosphate aldolase, class II: EH206_03020, EH206_10150, EH206_10155; fructose-bisphosphate aldolase, class I: EH206_06275.

Further reactions:
  N-Acetyl-L-citrulline => L-Citrulline. N-Acetyl-L-citrulline + H2O <=> Acetate + L-Citrulline (R09107, EC 3.5.1.16). Catalysed by acetylornithine deacetylase: EH206_01040, argE.
  L-Threonine => 2-Oxobutanoate. L-Threonine <=> 2-Oxobutanoate + Ammonia (R00996, EC 4.3.1.19). Catalysed by threonine dehydratase: ilvA (EH206_01225), EH206_16005.
  O-Phospho-L-homoserine => L-Threonine. O-Phospho-L-homoserine + H2O <=> L-Threonine + Orthophosphate (R01466, EC 4.2.3.1). Catalysed by threonine synthase: EH206_03160.
  Prephenate => L-Arogenate. Oxaloacetate + L-Arogenate <=> L-Aspartate + Prephenate (R01731, EC 2.6.1.57). Catalysed by aromatic-amino-acid transaminase: EH206_03850.
  L-Arogenate => L-Phenylalanine. L-Arogenate <=> L-Phenylalanine + H2O + CO2 (R00691, EC 4.2.1.51, 4.2.1.91). Catalysed by cyclohexadienyl dehydratase: EH206_03865; chorismate mutase / prephenate dehydratase: EH206_05270.
  D-Ribose 5-phosphate => 5-Phospho-alpha-D-ribose 1-diphosphate. ATP + D-Ribose 5-phosphate <=> AMP + 5-Phospho-alpha-D-ribose 1-diphosphate (R01049, EC 2.7.6.1). Catalysed by ribose-phosphate pyrophosphokinase: EH206_10485.
  3-Methyl-2-oxobutanoic acid => alpha-Isopropylmalate. alpha-Isopropylmalate + CoA <=> Acetyl-CoA + 3-Methyl-2-oxobutanoic acid + H2O (R01213, EC 2.3.3.13). Catalysed by 2-isopropylmalate synthase: EH206_03450.
  alpha-Isopropylmalate => (2R,3S)-3-Isopropylmalate. (2R,3S)-3-Isopropylmalate <=> alpha-Isopropylmalate (R10170, EC 4.2.1.33). Catalysed by 3-isopropylmalate/(R)-2-methylmalate dehydratase large subunit: leuC; 3-isopropylmalate/(R)-2-methylmalate dehydratase small subunit: leuD.
  (2R,3S)-3-Isopropylmalate => 4-Methyl-2-oxopentanoate. (2R,3S)-3-Isopropylmalate + NAD+ <=> 4-Methyl-2-oxopentanoate + CO2 + NADH + H+ (R10052, EC 1.1.1.85). Catalysed by 3-isopropylmalate dehydrogenase: leuB.
  L-Aspartate <=> Oxaloacetate. L-Aspartate + 2-Oxoglutarate <=> Oxaloacetate + L-Glutamate (R00355, EC 2.6.1.1). Catalysed by aspartate aminotransferase: EH206_14745; aspartate aminotransferase: EH206_12775.
  L-Aspartate => L-Asparagine. ATP + L-Aspartate + L-Glutamine + H2O <=> AMP + Diphosphate + L-Asparagine + L-Glutamate (R00578, EC 6.3.5.4). Catalysed by asparagine synthase (glutamine-hydrolysing): EH206_15670.
  L-Glutamate => L-Glutamine. ATP + L-Glutamate + Ammonia <=> ADP + Orthophosphate + L-Glutamine (R00253, EC 6.3.1.2). Catalysed by glutamine synthetase: EH206_22315.
  L-Glutamine => L-Glutamate. 2 L-Glutamate + NADP+ <=> L-Glutamine + 2-Oxoglutarate + NADPH + H+ (R00114, EC 1.4.1.13). Catalysed by glutamate synthase (NADPH) large chain: EH206_20725; glutamate synthase (NADPH) small chain: EH206_20730.
  Glycine <=> L-Serine. 5,10-Methylenetetrahydrofolate + Glycine + H2O <=> Tetrahydrofolate + L-Serine (R00945, EC 2.1.2.1). Catalysed by glycine hydroxymethyltransferase: EH206_05845, EH206_14985.
  L-Serine => Pyruvate. L-Serine <=> Pyruvate + Ammonia (R00220, EC 4.3.1.17, 4.3.1.19). Catalysed by L-serine dehydratase: EH206_06410, EH206_11620; threonine dehydratase: ilvA, EH206_16005.
  2-Oxoglutarate <=> L-Glutamate. L-Alanine + 2-Oxoglutarate <=> Pyruvate + L-Glutamate (R00258, EC 2.6.1.2). Catalysed by alanine-synthesizing transaminase: EH206_06980.
  (S)-1-Pyrroline-5-carboxylate => L-Proline. L-Proline + NAD+ <=> (S)-1-Pyrroline-5-carboxylate + NADH + H+ (R01248, EC 1.5.1.2). Catalysed by pyrroline-5-carboxylate reductase: EH206_03990, EH206_04780.
  O-Phospho-L-serine => L-Cysteine. O-Phospho-L-serine + Hydrogen sulfide <=> L-Cysteine + Orthophosphate (R07274, EC 2.5.1.47). Catalysed by cysteine synthase: EH206_16770, cysK.
  O-Acetyl-L-serine => S-Sulfo-L-cysteine. O-Acetyl-L-serine + Thiosulfate <=> S-Sulfo-L-cysteine + Acetate (R03132, EC 2.5.1.144). Catalysed by S-sulfo-L-cysteine synthase (O-acetyl-L-serine-dependent): EH206_14245, cysM (EH206_18075).
  L-Histidinol => L-Histidine. L-Histidinol + 2 NAD+ + H2O <=> L-Histidine + 2 NADH + 2 H+ (R01158, EC 1.1.1.23). Catalysed by histidinol dehydrogenase: hisD.
  L-Leucine <=> 4-Methyl-2-oxopentanoate. L-Leucine + 2-Oxoglutarate <=> 4-Methyl-2-oxopentanoate + L-Glutamate (R01090, EC 2.6.1.42). Catalysed by branched-chain amino acid aminotransferase: EH206_01215, EH206_07280.

Modules complete in this genome:
  Valine/isoleucine biosynthesis, pyruvate => valine / 2-oxobutanoate => isoleucine (M00019)
  Serine biosynthesis, glycerate-3P => serine (M00020)
  Cysteine biosynthesis, serine => cysteine (M00021)
  Shikimate pathway, phosphoenolpyruvate + erythrose-4P => chorismate (M00022)
  Tryptophan biosynthesis, chorismate => tryptophan (M00023)
  Phenylalanine biosynthesis, chorismate => phenylpyruvate => phenylalanine (M00024)
  Tyrosine biosynthesis, chorismate => HPP => tyrosine (M00025)
  Histidine biosynthesis, PRPP => histidine (M00026)
  Ornithine biosynthesis, glutamate => ornithine (M00028)
  Cysteine biosynthesis, homocysteine + serine => cysteine (M00338)
  Citrate cycle, first carbon oxidation, oxaloacetate => 2-oxoglutarate (M00010)
  Glycolysis, core module involving three-carbon compounds (M00002)
  PRPP biosynthesis, ribose-5P => PRPP (M00005)
  Pentose phosphate pathway, non-oxidative phase, fructose-6P => ribose-5P (M00007)
  Proline biosynthesis, glutamate => proline (M00015)
  Lysine biosynthesis, succinyl-DAP pathway, aspartate => lysine (M00016)
  Methionine biosynthesis, aspartate => homoserine => methionine (M00017)
  Threonine biosynthesis, aspartate => homoserine => threonine (M00018)
  Isoleucine biosynthesis, threonine => 2-oxobutanoate => isoleucine (M00570)
  Leucine biosynthesis, 2-oxoisovalerate => 2-oxoisocaproate (M00432)
  Arginine biosynthesis, ornithine => arginine (M00844)
